Pathway: Metabolic pathways - Leishmania sp. Namibia (part 3 of 5)
KEGG pathway lein01100
Organism: Leishmania sp. Namibia (Eukaryotes > Protists > Euglenozoa > Kinetoplasts)
Derived from the reference map by orthology, which does not show that the pathway is active here.

## Further reactions
* Acetyl-[acyl-carrier protein] + Malonyl-[acyl-carrier protein] <=> Acetoacetyl-[acp]. Acetyl-[acyl-carrier protein] + Malonyl-[acyl-carrier protein] <=> Acetoacetyl-[acp] + CO2 + Acyl-carrier protein (R04355, EC 2.3.1.179). Catalysed by 3-oxoacyl-[acyl-carrier-protein] synthase II: JIQ42_02080 (94185808).
* Acetoacetyl-[acp] <=> (3R)-3-Hydroxybutanoyl-[acyl-carrier protein]. (3R)-3-Hydroxybutanoyl-[acyl-carrier protein] + NADP+ <=> Acetoacetyl-[acp] + NADPH + H+ (R04533, EC 1.1.1.100). Catalysed by 3-oxoacyl-[acyl-carrier protein] reductase: JIQ42_04216 (94187879).
* Butyryl-[acp] + Malonyl-[acyl-carrier protein] <=> 3-Oxohexanoyl-[acp]. Butyryl-[acp] + Malonyl-[acyl-carrier protein] <=> 3-Oxohexanoyl-[acp] + CO2 + Acyl-carrier protein (R04952, EC 2.3.1.179). Catalysed by 3-oxoacyl-[acyl-carrier-protein] synthase II: JIQ42_02080.
* 3-Oxohexanoyl-[acp] <=> (3R)-3-Hydroxyhexanoyl-[acyl-carrier protein]. (3R)-3-Hydroxyhexanoyl-[acyl-carrier protein] + NADP+ <=> 3-Oxohexanoyl-[acp] + NADPH + H+ (R04953, EC 1.1.1.100). Catalysed by 3-oxoacyl-[acyl-carrier protein] reductase: JIQ42_04216.
* Hexanoyl-[acp] + Malonyl-[acyl-carrier protein] <=> 3-Oxooctanoyl-[acp]. Hexanoyl-[acp] + Malonyl-[acyl-carrier protein] <=> 3-Oxooctanoyl-[acp] + CO2 + Acyl-carrier protein (R04957, EC 2.3.1.179). Catalysed by 3-oxoacyl-[acyl-carrier-protein] synthase II: JIQ42_02080.
* 3-Oxooctanoyl-[acp] <=> (3R)-3-Hydroxyoctanoyl-[acyl-carrier protein]. (3R)-3-Hydroxyoctanoyl-[acyl-carrier protein] + NADP+ <=> 3-Oxooctanoyl-[acp] + NADPH + H+ (R04536, EC 1.1.1.100). Catalysed by 3-oxoacyl-[acyl-carrier protein] reductase: JIQ42_04216.
* Octanoyl-[acp] + Malonyl-[acyl-carrier protein] <=> 3-Oxodecanoyl-[acp]. Octanoyl-[acp] + Malonyl-[acyl-carrier protein] <=> 3-Oxodecanoyl-[acp] + CO2 + Acyl-carrier protein (R04960, EC 2.3.1.179). Catalysed by 3-oxoacyl-[acyl-carrier-protein] synthase II: JIQ42_02080.
* 3-Oxodecanoyl-[acp] <=> (3R)-3-Hydroxydecanoyl-[acyl-carrier protein]. (3R)-3-Hydroxydecanoyl-[acyl-carrier protein] + NADP+ <=> 3-Oxodecanoyl-[acp] + NADPH (R04534, EC 1.1.1.100). Catalysed by 3-oxoacyl-[acyl-carrier protein] reductase: JIQ42_04216.
* Decanoyl-[acp] + Malonyl-[acyl-carrier protein] <=> 3-Oxododecanoyl-[acp]. Decanoyl-[acp] + Malonyl-[acyl-carrier protein] <=> 3-Oxododecanoyl-[acp] + CO2 + Acyl-carrier protein (R04963, EC 2.3.1.179). Catalysed by 3-oxoacyl-[acyl-carrier-protein] synthase II: JIQ42_02080.
* 3-Oxododecanoyl-[acp] <=> (3R)-3-Hydroxydodecanoyl-[acyl-carrier protein]. (3R)-3-Hydroxydodecanoyl-[acyl-carrier protein] + NADP+ <=> 3-Oxododecanoyl-[acp] + NADPH + H+ (R04964, EC 1.1.1.100). Catalysed by 3-oxoacyl-[acyl-carrier protein] reductase: JIQ42_04216.
* Dodecanoyl-[acyl-carrier protein] + Malonyl-[acyl-carrier protein] <=> 3-Oxotetradecanoyl-[acp]. Dodecanoyl-[acyl-carrier protein] + Malonyl-[acyl-carrier protein] <=> 3-Oxotetradecanoyl-[acp] + CO2 + Acyl-carrier protein (R04726, EC 2.3.1.179). Catalysed by 3-oxoacyl-[acyl-carrier-protein] synthase II: JIQ42_02080.
* 3-Oxotetradecanoyl-[acp] <=> (3R)-3-Hydroxytetradecanoyl-[acyl-carrier protein]. (3R)-3-Hydroxytetradecanoyl-[acyl-carrier protein] + NADP+ <=> 3-Oxotetradecanoyl-[acp] + NADPH + H+ (R04566, EC 1.1.1.100). Catalysed by 3-oxoacyl-[acyl-carrier protein] reductase: JIQ42_04216.
* Tetradecanoyl-[acp] + Malonyl-[acyl-carrier protein] <=> 3-Oxohexadecanoyl-[acp]. Tetradecanoyl-[acp] + Malonyl-[acyl-carrier protein] <=> 3-Oxohexadecanoyl-[acp] + CO2 + Acyl-carrier protein (R04968, EC 2.3.1.179). Catalysed by 3-oxoacyl-[acyl-carrier-protein] synthase II: JIQ42_02080.
* 3-Oxohexadecanoyl-[acp] <=> (3R)-3-Hydroxypalmitoyl-[acyl-carrier protein]. (3R)-3-Hydroxypalmitoyl-[acyl-carrier protein] + NADP+ <=> 3-Oxohexadecanoyl-[acp] + NADPH + H+ (R04543, EC 1.1.1.100). Catalysed by 3-oxoacyl-[acyl-carrier protein] reductase: JIQ42_04216.
* Cycloartenol <=> 24-Methylidenecycloartanol. Cycloartenol + S-Adenosyl-L-methionine <=> 24-Methylidenecycloartanol + S-Adenosyl-L-homocysteine (R07481, EC 2.1.1.41). Catalysed by sterol 24-C-methyltransferase: JIQ42_00256, JIQ42_00257.
* Obtusifoliol <=> 4alpha-Methyl-5alpha-ergosta-8,14,24(28)-trien-3beta-ol. Obtusifoliol + 3 [Reduced NADPH---hemoprotein reductase] + 3 Oxygen <=> 4alpha-Methyl-5alpha-ergosta-8,14,24(28)-trien-3beta-ol + Formate + 3 [Oxidized NADPH---hemoprotein reductase] + 4 H2O (R05731, EC 1.14.14.154). Catalysed by sterol 14alpha-demethylase: JIQ42_06767.
* 4alpha-Methyl-5alpha-ergosta-8,14,24(28)-trien-3beta-ol <=> 4alpha-Methylfecosterol. 4alpha-Methyl-5alpha-ergosta-8,14,24(28)-trien-3beta-ol + NADPH + H+ <=> 4alpha-Methylfecosterol + NADP+ (R07483, EC 1.3.1.70). Catalysed by Delta14-sterol reductase: JIQ42_02403.
* Delta7-Avenasterol <=> 5-Dehydroavenasterol. Delta7-Avenasterol + 2 Ferrocytochrome b5 + Oxygen + 2 H+ <=> 5-Dehydroavenasterol + 2 Ferricytochrome b5 + 2 H2O (R07486, EC 1.14.19.20). Catalysed by Delta7-sterol 5-desaturase: JIQ42_06314.
* Acetyl-CoA <=> Malonyl-CoA. ATP + Acetyl-CoA + HCO3- <=> ADP + Orthophosphate + Malonyl-CoA (R00742, EC 6.4.1.2). Catalysed by acetyl-CoA carboxylase / biotin carboxylase 1: JIQ42_02924 (94186617).
* 3-Hydroxypropionyl-CoA <=> Propenoyl-CoA. 3-Hydroxypropionyl-CoA <=> Propenoyl-CoA + H2O (R03045, EC 4.2.1.17). Catalysed by enoyl-CoA hydratase: JIQ42_03908.
* Lathosterol <=> 7-Dehydrocholesterol. Lathosterol + 2 Ferrocytochrome b5 + Oxygen + 2 H+ <=> 7-Dehydrocholesterol + 2 Ferricytochrome b5 + 2 H2O (R07215, EC 1.14.19.20). Catalysed by Delta7-sterol 5-desaturase: JIQ42_06314.
* 3-Oxo-OPC8-CoA <=> OPC6-CoA. OPC6-CoA + Acetyl-CoA <=> CoA + 3-Oxo-OPC8-CoA (R07891, EC 2.3.1.16). Catalysed by acetyl-CoA acyltransferase: JIQ42_02768, JIQ42_02769, JIQ42_02770, JIQ42_02771, JIQ42_02772, JIQ42_02773, JIQ42_02774, JIQ42_06239.
* 3-Oxo-OPC6-CoA <=> OPC4-CoA. OPC4-CoA + Acetyl-CoA <=> CoA + 3-Oxo-OPC6-CoA (R07895, EC 2.3.1.16). Catalysed by acetyl-CoA acyltransferase: JIQ42_02768, JIQ42_02769, JIQ42_02770, JIQ42_02771, JIQ42_02772, JIQ42_02773, JIQ42_02774, JIQ42_06239.
* 3-Oxo-OPC4-CoA <=> (+)-7-Isojasmonic acid CoA. (+)-7-Isojasmonic acid CoA + Acetyl-CoA <=> CoA + 3-Oxo-OPC4-CoA (R07899, EC 2.3.1.16). Catalysed by acetyl-CoA acyltransferase: JIQ42_02768, JIQ42_02769, JIQ42_02770, JIQ42_02771, JIQ42_02772, JIQ42_02773, JIQ42_02774, JIQ42_06239.
* (2S)-Ethylmalonyl-CoA <=> (2R)-Ethylmalonyl-CoA (R09979, EC 5.1.99.1). Catalysed by methylmalonyl-CoA/ethylmalonyl-CoA epimerase: JIQ42_04915.
* 2-Oxoglutarate <=> L-Glutamate. L-Glutamate + NADP+ + H2O <=> 2-Oxoglutarate + Ammonia + NADPH + H+ (R00248, EC 1.4.1.4). Catalysed by glutamate dehydrogenase (NADP+): JIQ42_03268 (94186955).
* 7,8-Dihydroneopterin 3'-triphosphate <=> 7,8-Dihydroneopterin. 7,8-Dihydroneopterin 3'-triphosphate + 3 H2O <=> 7,8-Dihydroneopterin + 3 Orthophosphate (R04620, EC 3.1.3.1). Catalysed by alkaline phosphatase D: JIQ42_05903 (94189522).
* Dihydropteroate <=> Dihydrofolate. ATP + Dihydropteroate + L-Glutamate <=> ADP + Orthophosphate + Dihydrofolate (R02237, EC 6.3.2.17). Catalysed by folylpolyglutamate synthase: JIQ42_00279 (94184049).
* Dihydrofolate <=> Tetrahydrofolate. Tetrahydrofolate + NAD+ <=> Dihydrofolate + NADH + H+ (R00936, EC 1.5.1.3). Catalysed by dihydrofolate reductase / thymidylate synthase: JIQ42_07786.
* Dihydrofolate <=> Tetrahydrofolate. Tetrahydrofolate + NADP+ <=> Dihydrofolate + NADPH + H+ (R00939, EC 1.5.1.3). Catalysed by dihydrofolate reductase / thymidylate synthase: JIQ42_07786.
* 1-(5'-Phosphoribosyl)-5-amino-4-(N-succinocarboxamide)-imidazole <=> 1-(5'-Phosphoribosyl)-5-amino-4-imidazolecarboxamide. 1-(5'-Phosphoribosyl)-5-amino-4-(N-succinocarboxamide)-imidazole <=> Fumarate + 1-(5'-Phosphoribosyl)-5-amino-4-imidazolecarboxamide (R04559, EC 4.3.2.2). Catalysed by adenylosuccinate lyase: JIQ42_07171.
* 3-Methyl-2-oxobutanoic acid <=> L-Valine. L-Valine + 2-Oxoglutarate <=> 3-Methyl-2-oxobutanoic acid + L-Glutamate (R01214, EC 2.6.1.42). Catalysed by branched-chain amino acid aminotransferase: JIQ42_04171.
* (S)-3-Methyl-2-oxopentanoic acid <=> L-Isoleucine. L-Isoleucine + 2-Oxoglutarate <=> (S)-3-Methyl-2-oxopentanoic acid + L-Glutamate (R02199, EC 2.6.1.42). Catalysed by branched-chain amino acid aminotransferase: JIQ42_04171.
* 5-Oxopentanoate <=> Glutarate. 5-Oxopentanoate + NAD+ + H2O <=> Glutarate + NADH + H+ (R02401, EC 1.2.1.20). Catalysed by succinate-semialdehyde dehydrogenase / glutarate-semialdehyde dehydrogenase: JIQ42_00180 (94183955).
* L-Glutamate <=> L-Glutamyl-tRNA(Glu). tRNA(Glu) + L-Glutamate + ATP <=> L-Glutamyl-tRNA(Glu) + Diphosphate + AMP (R05578, EC 6.1.1.17). Catalysed by glutamyl-tRNA synthetase: JIQ42_03619 (94187295).
* Coproporphyrinogen III <=> Protoporphyrinogen IX. Coproporphyrinogen III + Oxygen <=> Protoporphyrinogen IX + 2 CO2 + 2 H2O (R03220, EC 1.3.3.3). Catalysed by coproporphyrinogen III oxidase: JIQ42_07831 (94191404).
* Protoporphyrinogen IX <=> Protoporphyrin. Protoporphyrinogen IX + 3 Quinone <=> Protoporphyrin + 3 Hydroquinone (R09489, EC 1.3.5.3). Catalysed by menaquinone-dependent protoporphyrinogen oxidase: JIQ42_07832 (94191405).
* Protoporphyrin <=> Heme. Protoporphyrin + Fe2+ <=> Heme + 2 H+ (R00310, EC 4.98.1.1). Catalysed by protoporphyrin/coproporphyrin ferrochelatase: JIQ42_07410 (94190995).
* Malonyl-[acp] methyl ester <=> 3-Ketoglutaryl-[acp] methyl ester. Malonyl-[acp] methyl ester + Malonyl-[acyl-carrier protein] <=> 3-Ketoglutaryl-[acp] methyl ester + CO2 + Acyl-carrier protein (R10115, EC 2.3.1.179). Catalysed by 3-oxoacyl-[acyl-carrier-protein] synthase II: JIQ42_02080.
* 3-Ketoglutaryl-[acp] methyl ester <=> 3-Hydroxyglutaryl-[acp] methyl ester. 3-Ketoglutaryl-[acp] methyl ester + NADPH + H+ <=> 3-Hydroxyglutaryl-[acp] methyl ester + NADP+ (R10116, EC 1.1.1.100). Catalysed by 3-oxoacyl-[acyl-carrier protein] reductase: JIQ42_04216.
* Glutaryl-[acp] methyl ester <=> 3-Ketopimeloyl-[acp] methyl ester. Glutaryl-[acp] methyl ester + Malonyl-[acyl-carrier protein] <=> 3-Ketopimeloyl-[acp] methyl ester + CO2 + Acyl-carrier protein (R10119, EC 2.3.1.179). Catalysed by 3-oxoacyl-[acyl-carrier-protein] synthase II: JIQ42_02080.
* 3-Ketopimeloyl-[acp] methyl ester <=> 3-Hydroxypimeloyl-[acp] methyl ester. 3-Ketopimeloyl-[acp] methyl ester + NADPH + H+ <=> 3-Hydroxypimeloyl-[acp] methyl ester + NADP+ (R10120, EC 1.1.1.100). Catalysed by 3-oxoacyl-[acyl-carrier protein] reductase: JIQ42_04216.
* Riboflavin <=> FMN. ATP + Riboflavin <=> ADP + FMN (R00549, EC 2.7.1.26). Catalysed by riboflavin kinase: JIQ42_01096 (94184844).
* FMN <=> FAD. ATP + FMN <=> Diphosphate + FAD (R00161, EC 2.7.7.2). Catalysed by FAD synthetase: JIQ42_02979 (94186668).
* 1-Phosphatidyl-D-myo-inositol <=> (GlcNAc)1 (Ino-P)1. UDP-N-acetyl-D-glucosamine + 1-Phosphatidyl-D-myo-inositol <=> UDP + G00143 (R05916, EC 2.4.1.198). Catalysed by phosphatidylinositol N-acetylglucosaminyltransferase subunit A: JIQ42_01966 (94185696); phosphatidylinositol N-acetylglucosaminyltransferase subunit C: JIQ42_00175 (94183950); phosphatidylinositol N-acetylglucosaminyltransferase subunit P: JIQ42_00519 (94184284); dolichol phosphate-mannose biosynthesis regulatory protein: JIQ42_06442 (94190054).
* (GlcNAc)1 (Ino-P)1 <=> (GlcN)1 (Ino-P)1. G00143 + H2O <=> G00144 + Acetate (R05917, EC 3.5.1.89). Catalysed by N-acetylglucosaminylphosphatidylinositol deacetylase: JIQ42_06798 (94190399).
* (GlcN)1 (Ino(acyl)-P)1 <=> (GlcN)1 (Ino(acyl)-P)1 (Man)1. Dolichyl phosphate D-mannose + G00145 <=> Dolichyl phosphate + G00146 (R05919, EC 2.4.1.-). Catalysed by GPI mannosyltransferase 1 subunit M: JIQ42_03485 (94187163).
* (GlcN)1 (Ino(acyl)-P)1 (Man)3 (EtN)1 (P)1 <=> (GlcN)1 (Ino(acyl)-P)1 (Man)3 (EtN)2 (P)2. Phosphatidylethanolamine + G00149 <=> 1,2-Diacyl-sn-glycerol + G13044 (R08107, EC 2.7.-.-). Catalysed by GPI ethanolamine phosphate transferase 3 subunit O: JIQ42_04697 (94188352).
* 2-Methoxy-6-all-trans-polyprenyl-1,4-benzoquinol <=> 5-Methoxy-2-methyl-3-(all-trans-polyprenyl)benzene-1,4-diol. S-Adenosyl-L-methionine + 2-Methoxy-6-all-trans-polyprenyl-1,4-benzoquinol <=> S-Adenosyl-L-homocysteine + 5-Methoxy-2-methyl-3-(all-trans-polyprenyl)benzene-1,4-diol (R09737, EC 2.1.1.201). Catalysed by 2-methoxy-6-polyprenyl-1,4-benzoquinol methylase: JIQ42_00583 (94184347).
* D-Glucuronate <=> L-Gulonate. L-Gulonate + NADP+ <=> D-Glucuronate + NADPH + H+ (R01481, EC 1.1.1.2). Catalysed by alcohol dehydrogenase (NADP+): JIQ42_06189 (94189808).
* D-Xylulose <=> D-Xylulose 5-phosphate. ATP + D-Xylulose <=> ADP + D-Xylulose 5-phosphate (R01639, EC 2.7.1.17). Catalysed by xylulokinase: JIQ42_00027 (94183807).
* 5-Carboxy-2-pentenoyl-CoA <=> (3S)-3-Hydroxyadipyl-CoA. 5-Carboxy-2-pentenoyl-CoA + H2O <=> (3S)-3-Hydroxyadipyl-CoA (R06942, EC 4.2.1.17). Catalysed by enoyl-CoA hydratase: JIQ42_03908.
* (3S)-3-Hydroxyadipyl-CoA <=> 3-Oxoadipyl-CoA. (3S)-3-Hydroxyadipyl-CoA + NAD+ <=> 3-Oxoadipyl-CoA + NADH + H+ (R06941, EC 1.1.1.35). Catalysed by 3-hydroxyacyl-CoA dehydrogenase: JIQ42_00119.
* 3-Oxoadipyl-CoA <=> Succinyl-CoA. Succinyl-CoA + Acetyl-CoA <=> CoA + 3-Oxoadipyl-CoA (R00829, EC 2.3.1.16). Catalysed by acetyl-CoA acyltransferase: JIQ42_02768, JIQ42_02769, JIQ42_02770, JIQ42_02771, JIQ42_02772, JIQ42_02773, JIQ42_02774, JIQ42_06239.
* Coproporphyrin III <=> Fe-coproporphyrin III. Fe-coproporphyrin III + 2 H+ <=> Coproporphyrin III + Fe2+ (R11329, EC 4.99.1.9). Catalysed by protoporphyrin/coproporphyrin ferrochelatase: JIQ42_07410.
* 3-Hydroxy-L-kynurenine <=> 3-Hydroxyanthranilate. 3-Hydroxy-L-kynurenine + H2O <=> 3-Hydroxyanthranilate + L-Alanine (R02668, EC 3.7.1.3). Catalysed by kynureninase: JIQ42_05151 (94188795).
* Nicotinate D-ribonucleotide <=> Deamino-NAD+. ATP + Nicotinate D-ribonucleotide <=> Diphosphate + Deamino-NAD+ (R03005, EC 2.7.7.1, 2.7.7.18). Catalysed by nicotinamide mononucleotide adenylyltransferase: JIQ42_07395 (94190980).
* Deamino-NAD+ <=> NAD+. ATP + Deamino-NAD+ + L-Glutamine + H2O <=> AMP + Diphosphate + NAD+ + L-Glutamate (R00257, EC 6.3.5.1). Catalysed by NAD+ synthase (glutamine-hydrolysing): JIQ42_02329 (94186049).
* 3-Methoxy-4-hydroxy-5-polyprenylbenzoate <=> 2-Polyprenyl-6-methoxyphenol. 3-Methoxy-4-hydroxy-5-polyprenylbenzoate <=> 2-Polyprenyl-6-methoxyphenol + CO2 (R08772, EC 4.1.1.130). Catalysed by 4-hydroxy-3-methoxy-5-polyprenylbenzoate decarboxylase: JIQ42_06935 (94190535).
* 2-Polyprenyl-3-methyl-6-methoxy-1,4-benzoquinone <=> 2-Polyprenyl-3-methyl-5-hydroxy-6-methoxy-1,4-benzoquinone. 2-Polyprenyl-3-methyl-6-methoxy-1,4-benzoquinone + NADH + Oxygen <=> 2-Polyprenyl-3-methyl-5-hydroxy-6-methoxy-1,4-benzoquinone + NAD+ + H2O (R13408, EC 1.14.13.253). Catalysed by 3-demethoxyubiquinone 3-hydroxylase (NADH): JIQ42_03912 (94187581).
* D-Fructose 6-phosphate <=> D-Mannose 6-phosphate. D-Mannose 6-phosphate <=> D-Fructose 6-phosphate (R00772, EC 5.3.1.8). Catalysed by mannose-6-phosphate isomerase: JIQ42_02319 (94186039).
* N-Acetyl-L-citrulline <=> L-Citrulline. N-Acetyl-L-citrulline + H2O <=> Acetate + L-Citrulline (R09107, EC 3.5.1.16). Catalysed by acetylornithine deacetylase: JIQ42_02789 (94186491), JIQ42_06556 (94190161).
* Acetate <=> Acetyl-CoA. ATP + Acetate + CoA <=> AMP + Diphosphate + Acetyl-CoA (R00235, EC 6.2.1.1). Catalysed by acetyl-CoA synthetase: JIQ42_06207 (94189825), JIQ42_06241 (94189858).
* L-Gulono-1,4-lactone <=> L-xylo-Hexulonolactone. L-Gulono-1,4-lactone + Oxygen <=> L-xylo-Hexulonolactone + Hydrogen peroxide (R03184, EC 1.1.3.8). Catalysed by L-gulonolactone oxidase: JIQ42_07397 (94190982).
* AMP <=> IMP. AMP + H2O <=> IMP + Ammonia (R00181, EC 3.5.4.6). Catalysed by AMP deaminase: JIQ42_01285 (94185029), JIQ42_02427 (94186147).
* Adenosine <=> Inosine. Adenosine + H2O <=> Inosine + Ammonia (R01560, EC 3.5.4.4). Catalysed by adenosine deaminase: JIQ42_00983 (94184737).
* L-Tryptophan <=> Tryptamine. L-Tryptophan <=> Tryptamine + CO2 (R00685, EC 4.1.1.105, 4.1.1.28). Catalysed by aromatic-L-amino-acid/L-tryptophan decarboxylase: JIQ42_03532 (94187209).
* 17alpha-Hydroxyprogesterone <=> 5alpha-Pregnan-17alpha-ol-3,20-dione. 5alpha-Pregnan-17alpha-ol-3,20-dione + NADP+ <=> 17alpha-Hydroxyprogesterone + NADPH + H+ (R13215, EC 1.3.1.22). Catalysed by 3-oxo-5-alpha-steroid 4-dehydrogenase 1: JIQ42_07369 (94190956).
* 2-trans,6-trans-Farnesal <=> Farnesoic acid. 2-trans,6-trans-Farnesal + NAD+ + H2O <=> Farnesoic acid + NADH + H+ (R08146, EC 1.2.1.3). Catalysed by aldehyde dehydrogenase (NAD+): JIQ42_04520 (94188178).
* Carbamoyl phosphate <=> N-Carbamoyl-L-aspartate. Carbamoyl phosphate + L-Aspartate <=> Orthophosphate + N-Carbamoyl-L-aspartate (R01397, EC 2.1.3.2). Catalysed by aspartate carbamoyltransferase catalytic subunit: JIQ42_06023 (94189642).
* N-Carbamoyl-L-aspartate <=> (S)-Dihydroorotate. (S)-Dihydroorotate + H2O <=> N-Carbamoyl-L-aspartate (R01993, EC 3.5.2.3). Catalysed by dihydroorotase: JIQ42_06027 (94189646).
* (S)-Dihydroorotate <=> Orotate. (S)-Dihydroorotate + Fumarate <=> Orotate + Succinate (R01867, EC 1.3.98.1). Catalysed by dihydroorotate dehydrogenase (fumarate): JIQ42_06022 (94189641).
* Orotate + 5-Phospho-alpha-D-ribose 1-diphosphate <=> Orotidine 5'-phosphate. Orotidine 5'-phosphate + Diphosphate <=> Orotate + 5-Phospho-alpha-D-ribose 1-diphosphate (R01870, EC 2.4.2.10). Catalysed by uridine monophosphate synthetase: JIQ42_06024 (94189643).
* Orotidine 5'-phosphate <=> UMP. Orotidine 5'-phosphate <=> UMP + CO2 (R00965, EC 4.1.1.23). Catalysed by uridine monophosphate synthetase: JIQ42_06024.
* L-Threonine <=> 2-Oxobutanoate. L-Threonine <=> 2-Oxobutanoate + Ammonia (R00996, EC 4.3.1.19). Catalysed by threonine dehydratase: JIQ42_07675 (94191254).
* L-Tyrosine <=> Tyramine. L-Tyrosine <=> Tyramine + CO2 (R00736, EC 4.1.1.28). Catalysed by aromatic-L-amino-acid/L-tryptophan decarboxylase: JIQ42_03532.
* Ammonia <=> L-Glutamine. ATP + L-Glutamate + Ammonia <=> ADP + Orthophosphate + L-Glutamine (R00253, EC 6.3.1.2). Catalysed by glutamine synthetase: JIQ42_07729 (94191304).
* (2R)-3-Sulfolactate <=> 3-Sulfopyruvate. (2R)-3-Sulfolactate + NAD+ <=> 3-Sulfopyruvate + NADH + H+ (R07136, EC 1.1.1.37). Catalysed by malate dehydrogenase: JIQ42_03263; malate dehydrogenase: JIQ42_01361, JIQ42_01362, JIQ42_01363, JIQ42_01364, JIQ42_07020.
* N-Acetylornithine <=> L-Ornithine. N-Acetylornithine + H2O <=> Acetate + L-Ornithine (R00669, EC 3.5.1.16). Catalysed by acetylornithine deacetylase: JIQ42_02789, JIQ42_06556.
* L-Tyrosine <=> 3-(4-Hydroxyphenyl)pyruvate. L-Tyrosine + 2-Oxoglutarate <=> 3-(4-Hydroxyphenyl)pyruvate + L-Glutamate (R00734, EC 2.6.1.1, 2.6.1.5). Catalysed by tyrosine aminotransferase: JIQ42_00249, JIQ42_00251, JIQ42_00252; aspartate aminotransferase, cytoplasmic: JIQ42_00844; aspartate aminotransferase, mitochondrial: JIQ42_04702.
* 3-Hydroxypropionyl-CoA <=> 3-Hydroxypropanoate. 3-Hydroxypropanoate + CoA <=> 3-Hydroxypropionyl-CoA + H2O (R03158, EC 3.1.2.4). Catalysed by 3-hydroxyisobutyryl-CoA hydrolase: JIQ42_02543 (94186262), JIQ42_02544 (94186263), JIQ42_02577 (94186296).
* O-Phospho-L-homoserine <=> L-Threonine. O-Phospho-L-homoserine + H2O <=> L-Threonine + Orthophosphate (R01466, EC 4.2.3.1). Catalysed by threonine synthase: JIQ42_04269 (94187930).
* L-Serine <=> Pyruvate. L-Serine <=> Pyruvate + Ammonia (R00220, EC 4.3.1.19). Catalysed by threonine dehydratase: JIQ42_07675.
* 3-Aminopropanal <=> beta-Alanine. 3-Aminopropanal + NAD+ + H2O <=> beta-Alanine + NADH + H+ (R00904, EC 1.2.1.3). Catalysed by aldehyde dehydrogenase (NAD+): JIQ42_04520.
* N-Acetyl-alpha-D-galactosamine 1-phosphate <=> UDP-N-acetyl-D-galactosamine. UTP + N-Acetyl-alpha-D-galactosamine 1-phosphate <=> Diphosphate + UDP-N-acetyl-D-galactosamine (R10183, EC 2.7.7.83). Catalysed by UDP-N-acetylglucosamine/UDP-N-acetylgalactosamine diphosphorylase: JIQ42_02059.
* Testosterone <=> Dihydrotestosterone. Dihydrotestosterone + NADP+ <=> Testosterone + NADPH + H+ (R02497, EC 1.3.1.22). Catalysed by 3-oxo-5-alpha-steroid 4-dehydrogenase 1: JIQ42_07369.
* Glycerone <=> Glycerone phosphate. ATP + Glycerone <=> ADP + Glycerone phosphate (R01011, EC 2.7.1.29). Catalysed by triose/dihydroxyacetone kinase / FAD-AMP lyase (cyclizing): JIQ42_07878 (94191451).
* N4-Acetylaminobutanal <=> 4-Acetamidobutanoate. N4-Acetylaminobutanal + NAD+ + H2O <=> 4-Acetamidobutanoate + NADH + H+ (R05050, EC 1.2.1.3). Catalysed by aldehyde dehydrogenase (NAD+): JIQ42_04520.
* 5-Hydroxy-L-tryptophan <=> Serotonin. 5-Hydroxy-L-tryptophan <=> Serotonin + CO2 (R02701, EC 4.1.1.28). Catalysed by aromatic-L-amino-acid/L-tryptophan decarboxylase: JIQ42_03532.
* 3,4-Dihydroxy-L-phenylalanine <=> Dopamine. 3,4-Dihydroxy-L-phenylalanine <=> Dopamine + CO2 (R02080, EC 4.1.1.28). Catalysed by aromatic-L-amino-acid/L-tryptophan decarboxylase: JIQ42_03532.
* 2,5-Dioxopentanoate <=> 2-Oxoglutarate. 2,5-Dioxopentanoate + NADP+ + H2O <=> 2-Oxoglutarate + NADPH + H+ (R00264, EC 1.2.1.3). Catalysed by aldehyde dehydrogenase (NAD+): JIQ42_04520.
* (S)-1-Pyrroline-5-carboxylate <=> L-Proline. L-Proline + NAD+ <=> (S)-1-Pyrroline-5-carboxylate + NADH + H+ (R01248, EC 1.5.1.2). Catalysed by pyrroline-5-carboxylate reductase: JIQ42_07572.
* Guanine <=> Xanthine. Guanine + H2O <=> Xanthine + Ammonia (R01676, EC 3.5.4.3). Catalysed by guanine deaminase: JIQ42_03764 (94187435).
* 3-Phospho-D-glycerate <=> 3-Phosphonooxypyruvate. 3-Phospho-D-glycerate + NAD+ <=> 3-Phosphonooxypyruvate + NADH + H+ (R01513, EC 1.1.1.95). Catalysed by D-3-phosphoglycerate dehydrogenase / 2-oxoglutarate reductase: JIQ42_08203 (94191764).
* Phenylpyruvate <=> L-Phenylalanine. L-Phenylalanine + 2-Oxoglutarate <=> Phenylpyruvate + L-Glutamate (R00694, EC 2.6.1.1, 2.6.1.5). Catalysed by tyrosine aminotransferase: JIQ42_00249, JIQ42_00251, JIQ42_00252; aspartate aminotransferase, cytoplasmic: JIQ42_00844; aspartate aminotransferase, mitochondrial: JIQ42_04702.
* Succinate semialdehyde <=> Succinate. Succinate semialdehyde + NAD+ + H2O <=> Succinate + NADH + H+ (R00713, EC 1.2.1.16). Catalysed by succinate-semialdehyde dehydrogenase / glutarate-semialdehyde dehydrogenase: JIQ42_00180.
* Succinate semialdehyde <=> Succinate. Succinate semialdehyde + NADP+ + H2O <=> Succinate + NADPH + H+ (R00714, EC 1.2.1.16, 1.2.1.79). Catalysed by succinate-semialdehyde dehydrogenase / glutarate-semialdehyde dehydrogenase: JIQ42_00180.
* 1-Acylglycerol <=> Glycerol. 1-Acylglycerol + H2O <=> Glycerol + Fatty acid (R01351, EC 3.1.1.23). Catalysed by acylglycerol lipase: JIQ42_02688 (94186400).
* D-Glucuronate 1-phosphate <=> UDP-glucuronate. UTP + D-Glucuronate 1-phosphate <=> Diphosphate + UDP-glucuronate (R01381, EC 2.7.7.64). Catalysed by UDP-sugar pyrophosphorylase: JIQ42_07376.
* Sphingosine 1-phosphate <=> Ethanolamine phosphate. Sphingosine 1-phosphate <=> Ethanolamine phosphate + Hexadecenal (R06516, EC 4.1.2.27). Catalysed by sphinganine-1-phosphate aldolase: JIQ42_03520 (94187197).
* D-Glucose 1-phosphate <=> D-Glucose 6-phosphate (R08639, EC 5.4.2.2). Catalysed by phosphoglucomutase: JIQ42_01713, JIQ42_05278.
* beta-L-Arabinose 1-phosphate <=> UDP-L-arabinose. UTP + beta-L-Arabinose 1-phosphate <=> Diphosphate + UDP-L-arabinose (R03077, EC 2.7.7.64). Catalysed by UDP-sugar pyrophosphorylase: JIQ42_07376.
* Hexadecanoic acid <=> Palmitoyl-CoA. ATP + Hexadecanoic acid + CoA <=> AMP + Palmitoyl-CoA + Diphosphate (R01280, EC 6.2.1.3). Catalysed by long-chain-fatty-acid---CoA ligase: JIQ42_07443 (94191028), JIQ42_08222 (94191783), JIQ42_08455 (94192009), JIQ42_08457 (94192011), JIQ42_08458 (94192012), JIQ42_08459 (94192013).
* Ubiquinone + NADH + H+ => Ubiquinol + NAD+. Ubiquinone + NADH + H+ + 4 H+ <=> Ubiquinol + NAD+ + 4 H+ (R11945, EC 7.1.1.2). Catalysed by NADH dehydrogenase (ubiquinone) Fe-S protein 1: JIQ42_05944 (94189563); NADH dehydrogenase (ubiquinone) Fe-S protein 7: JIQ42_04034 (94187701); NADH dehydrogenase (ubiquinone) flavoprotein 1: JIQ42_08086 (94191653); NADH dehydrogenase (ubiquinone) flavoprotein 2: JIQ42_07282 (94190870).
* Ubiquinone + Succinate <=> Ubiquinol + Fumarate (R13223, EC 1.3.5.1). Catalysed by succinate dehydrogenase (ubiquinone) flavoprotein subunit: JIQ42_04839.
* D-Ribose 5-phosphate <=> 5-Phospho-alpha-D-ribose 1-diphosphate. ATP + D-Ribose 5-phosphate <=> AMP + 5-Phospho-alpha-D-ribose 1-diphosphate (R01049, EC 2.7.6.1). Catalysed by ribose-phosphate pyrophosphokinase: JIQ42_00587 (94184351), JIQ42_01996 (94185725), JIQ42_07629 (94191208), JIQ42_07669 (94191248).
* (Glc)3 (GlcNAc)2 (Man)9 (PP-Dol)1 + Protein asparagine <=> Dolichyl diphosphate + (Glc)3 (GlcNAc)2 (Man)9 (Asn)1. Protein asparagine + G00008 <=> Dolichyl diphosphate + G00009 (R05976, EC 2.4.99.18). Catalysed by dolichyl-diphosphooligosaccharide---protein glycosyltransferase: JIQ42_00876 (94184635).
* 2-Oxoadipate <=> Glutaryl-CoA. 2-Oxoadipate + CoA + NAD+ <=> Glutaryl-CoA + CO2 + NADH + H+ (R01933, EC 1.2.1.-). Catalysed by dihydrolipoyl dehydrogenase: JIQ42_02511, JIQ42_02886, JIQ42_02887, JIQ42_03861; 2-oxoglutarate dehydrogenase E2 component (dihydrolipoamide succinyltransferase): JIQ42_03223.
* Malonyl-[acyl-carrier protein] + Hexadecanoyl-[acp] <=> 3-Oxostearoyl-[acp]. Hexadecanoyl-[acp] + Malonyl-[acyl-carrier protein] <=> 3-Oxostearoyl-[acp] + Acyl-carrier protein + CO2 (R07762, EC 2.3.1.179, 2.3.1.199). Catalysed by 3-oxoacyl-[acyl-carrier-protein] synthase II: JIQ42_02080; elongation of very long chain fatty acids protein 6: JIQ42_04300 (94187960), JIQ42_04302 (94187962).
* 3-Oxostearoyl-[acp] <=> (3R)-3-Hydroxyoctadecanoyl-[acyl-carrier protein]. 3-Oxostearoyl-[acp] + NADPH + H+ <=> (3R)-3-Hydroxyoctadecanoyl-[acyl-carrier protein] + NADP+ (R07763, EC 1.1.1.100). Catalysed by 3-oxoacyl-[acyl-carrier protein] reductase: JIQ42_04216.
* Octanoic acid <=> [Lipoyl-carrier protein E2]-N6-octanoyl-L-lysine. ATP + Octanoic acid + Lipoyl-carrier protein E2 <=> [Lipoyl-carrier protein E2]-N6-octanoyl-L-lysine + AMP + Diphosphate (R12429, EC 6.3.1.20). Catalysed by lipoate---protein ligase: JIQ42_06643 (94190246).
* Acetyl-CoA <=> Malonyl-CoA. Malonyl-CoA <=> Acetyl-CoA + CO2 (R00233, EC 4.1.1.9). Catalysed by malonyl-CoA decarboxylase: JIQ42_06609 (94190212).
* Malonyl-CoA <=> Very-long-chain 3-oxoacyl-CoA. Very-long-chain acyl-CoA + Malonyl-CoA <=> Very-long-chain 3-oxoacyl-CoA + CO2 + CoA (R10825, EC 2.3.1.199). Catalysed by elongation of very long chain fatty acids protein 6: JIQ42_04300, JIQ42_04302; elongation of very long chain fatty acids protein 4: JIQ42_02274 (94185994).
* Acetoacetyl-CoA <=> Acetoacetate. Succinyl-CoA + Acetoacetate <=> Succinate + Acetoacetyl-CoA (R00410, EC 2.8.3.5). Catalysed by 3-oxoacid CoA-transferase: JIQ42_02039 (94185767), JIQ42_03475 (94187153).
* Episterol <=> 5,7,24(28)-Ergostatrienol. Episterol + 2 Ferrocytochrome b5 + Oxygen + 2 H+ <=> 5,7,24(28)-Ergostatrienol + 2 Ferricytochrome b5 + 2 H2O (R07505). Catalysed by Delta7-sterol 5-desaturase: JIQ42_06314.
* Carnosine <=> beta-Alanyl-N(pi)-methyl-L-histidine. S-Adenosyl-L-methionine + Carnosine <=> S-Adenosyl-L-homocysteine + beta-Alanyl-N(pi)-methyl-L-histidine (R02144, EC 2.1.1.22). Catalysed by carnosine N-methyltransferase: JIQ42_01448 (94185189).
* Propanoyl-CoA <=> 2-Methylacetoacetyl-CoA. Propanoyl-CoA + Acetyl-CoA <=> CoA + 2-Methylacetoacetyl-CoA (R00927, EC 2.3.1.16). Catalysed by acetyl-CoA acyltransferase: JIQ42_02768, JIQ42_02769, JIQ42_02770, JIQ42_02771, JIQ42_02772, JIQ42_02773, JIQ42_02774, JIQ42_06239.
* Propanoyl-CoA <=> Enzyme N6-(S-propyldihydrolipoyl)lysine. Propanoyl-CoA + Enzyme N6-(dihydrolipoyl)lysine <=> CoA + Enzyme N6-(S-propyldihydrolipoyl)lysine (R10998, EC 2.3.1.168). Catalysed by 2-oxoisovalerate dehydrogenase E2 component (dihydrolipoyl transacylase): JIQ42_08003.
* 2-Oxoglutaramate <=> 2-Oxoglutarate. 2-Oxoglutaramate + H2O <=> 2-Oxoglutarate + Ammonia (R00269, EC 3.5.1.3). Catalysed by omega-amidase: JIQ42_05155 (94188799).
* L-Glutamate <=> (S)-1-Pyrroline-5-carboxylate. (S)-1-Pyrroline-5-carboxylate + NAD+ + 2 H2O <=> L-Glutamate + NADH + H+ (R00707, EC 1.2.1.88). Catalysed by 1-pyrroline-5-carboxylate dehydrogenase: JIQ42_08219.
* 2-Oxoglutarate <=> L-Glutamate. L-Glutamate + NAD+ + H2O <=> 2-Oxoglutarate + Ammonia + NADH + H+ (R00243, EC 1.4.1.2). Catalysed by glutamate dehydrogenase: JIQ42_06463 (94190075).
* (4R)-4-Hydroxy-2-oxoglutarate <=> L-erythro-4-Hydroxyglutamate. L-erythro-4-Hydroxyglutamate + 2-Oxoglutarate <=> (4R)-4-Hydroxy-2-oxoglutarate + L-Glutamate (R05052, EC 2.6.1.1). Catalysed by aspartate aminotransferase, cytoplasmic: JIQ42_00844; aspartate aminotransferase, mitochondrial: JIQ42_04702.
* L-erythro-4-Hydroxyglutamate <=> L-1-Pyrroline-3-hydroxy-5-carboxylate. L-1-Pyrroline-3-hydroxy-5-carboxylate + NAD+ + 2 H2O <=> L-erythro-4-Hydroxyglutamate + NADH + H+ (R04444, EC 1.2.1.88). Catalysed by 1-pyrroline-5-carboxylate dehydrogenase: JIQ42_08219.
* L-erythro-4-Hydroxyglutamate <=> L-1-Pyrroline-3-hydroxy-5-carboxylate. L-1-Pyrroline-3-hydroxy-5-carboxylate + NADP+ + 2 H2O <=> L-erythro-4-Hydroxyglutamate + NADPH + H+ (R04445, EC 1.2.1.88). Catalysed by 1-pyrroline-5-carboxylate dehydrogenase: JIQ42_08219.
* L-erythro-4-Hydroxyglutamate <=> L-4-Hydroxyglutamate semialdehyde. L-erythro-4-Hydroxyglutamate + NADH + H+ <=> L-4-Hydroxyglutamate semialdehyde + NAD+ + H2O (R05051, EC 1.2.1.88). Catalysed by 1-pyrroline-5-carboxylate dehydrogenase: JIQ42_08219.
* Pyridoxine <=> Pyridoxine phosphate. ATP + Pyridoxine <=> ADP + Pyridoxine phosphate (R01909, EC 2.7.1.35). Catalysed by pyridoxine kinase: JIQ42_03419 (94187098).
